GCA_000018045.1 (dienerlab/2026_strain_course): 2-methylcitrate cycle II
Organism: an organism or community that the file does not name
7 reactions and 7 genes.

reaction | equation | compartment | EC | gene rule | PMID
(2S,3R)-3-hydroxybutane-1,2,3-tricarboxylate pyruvate-lyase (succinate-forming) | Methylisocitrate <-> Pyruvate + Succinate | cytosol | 4.1.3.30 | CP000822_1_2349 or CP000822_1_3251 | -
methyisocitrate lyase, mitochondrial | 2-Methylcitrate <-> Pyruvate + Succinate | cytosol | 4.1.3.30 | CP000822_1_2349 or CP000822_1_3251 | -
Propanoate:CoA ligase (AMP-forming) | ATP + CoA + Propionate -> PPi + H+ + AMP + Propionyl-CoA | cytosol | 6.2.1.17 | CP000822_1_2346 or CP000822_1_3175 | -
propanoyl-CoA:oxaloacetate C-propanoyltransferase (thioester-hydrolysing, 1-carboxyethyl-forming) | H2O + Oxaloacetate + Propionyl-CoA -> H+ + CoA + 2-Methylcitrate | cytosol | 2.3.3.5 | CP000822_1_2348 | -
ATP:propanoate adenylyltransferase | ATP + Propionate -> PPi + Propionyladenylate | cytosol | 6.2.1.17 | CP000822_1_2346 or CP000822_1_3175 | -
Propionyladenylate:CoA propionyltransferase | CoA + Propionyladenylate -> H+ + AMP + Propionyl-CoA | cytosol | 6.2.1.17 | CP000822_1_2346 or CP000822_1_3175 | -
(2S,3R)-3-Hydroxybutane-1,2,3-tricarboxylate hydro-lyase | Methylisocitrate <-> H2O + cis-2-Methylaconitate | cytosol | 4.2.1.99 | CP000822_1_1133 or CP000822_1_2705 | -